One subsystem of AGORA2 Streptococcus agalactiae CCUG 28551, a genome-scale metabolic model of Streptococcus agalactiae CCUG 28551, version 2.01: 4 reactions and 1 gene.

1. GD1b synthase
   CMP-N-acetyl-beta-neuraminate(2-) + ganglioside GM1 <=> CMP + GD1b + H+  (cytosol)
   Genes: SAG0054_RS116495

2. GD2 synthase
   N-Acetyl-D-galactosaminyl-1,4-beta-N-acetylneuraminyl-2,3-alpha-D- galactosyl-1,4-beta-D-glucosylceramide + CMP-N-acetyl-beta-neuraminate(2-) <=> CMP + GD2 + H+  (cytosol)
   Genes: SAG0054_RS116495

3. GQ1 synthase
   CMP-N-acetyl-beta-neuraminate(2-) + GT1a <=> CMP + GQ1 + H+  (cytosol)
   Genes: SAG0054_RS116495

4. GT1b synthase
   CMP-N-acetyl-beta-neuraminate(2-) + N-acetylneuraminosyl-D-galactosyl-N-acetyl-D-galactosaminyl-(N-acetylneuraminosyl)-D-galactosyl-D-glucosylceramide dianion <=> CMP + GT1b + H+  (cytosol)
   Genes: SAG0054_RS116495

Subsystem: O-glycan degradation